One subsystem of MGYG000313469.gff (ParkinsonLab/ChickenGIT_modeling), a genome-scale metabolic model of an organism or community that the file does not name: 12 reactions and 5 genes.

1. D-Ribose 1,5-phosphomutase, EC 5.4.2.7, 2.7.5.6
   Ribose 1-phosphate <-> ribose-5-phosphate  (cytosol)
   Genes: MGYG000313469_3_18709_17156 or MGYG000313469_51_6420_7592

2. alpha-D-Hexose 1-phosphate 1,6-phosphomutase, EC 5.4.2.2, 2.7.5.1
   alpha-D-Hexose 1-phosphate <-> alpha-D-Hexose 6-phosphate  (cytosol)
   Genes: MGYG000313469_3_18709_17156

3. 1,4-alpha-D-Glucan:orthophosphate alpha-D-glucosyltransferase, EC 2.4.1.1
   Phosphate + Starch -> Glucose-1-phosphate + Amylose  (cytosol)
   Genes: MGYG000313469_25_13744_11327 or MGYG000313469_49_2670_568

4. alpha-D-Glucose 1-phosphate 1,6-phosphomutase, EC 5.4.2.2, 2.7.5.1
   Glucose-1-phosphate <-> D-glucose-6-phosphate  (cytosol)
   Genes: MGYG000313469_3_18709_17156

5. glycogen phosphorylase, EC 2.4.1.1
   Phosphate + branching glycogen <-> Glucose-1-phosphate + glycogen(n-1)branch  (cytosol)
   Genes: MGYG000313469_25_13744_11327 or MGYG000313469_49_2670_568

6. alpha-D-glucose 1,6-phosphomutase, EC 5.4.2.2, 2.7.5.1
   Glucose-1-phosphate <-> beta-D-Glucose 6-phosphate  (cytosol)
   Genes: MGYG000313469_3_18709_17156

7. Amylomaltase (maltotriose), EC 2.4.1.25, 2.4.1.3
   Maltose + Amylotriose <-> D-Glucose + Maltotetraose  (cytosol)
   Genes: MGYG000313469_51_3318_4814

8. Amylomaltase (maltotetraose), EC 2.4.1.25, 2.4.1.3
   Maltose + Maltotetraose <-> D-Glucose + Maltopentaose  (cytosol)
   Genes: MGYG000313469_51_3318_4814

9. Amylomaltase (maltopentaose), EC 2.4.1.25, 2.4.1.3
   Maltose + Maltopentaose <-> D-Glucose + Maltohexaose  (cytosol)
   Genes: MGYG000313469_51_3318_4814

10. Amylomaltase (maltohexaose), EC 2.4.1.25, 2.4.1.3
   Maltose + Maltohexaose <-> D-Glucose + Maltoheptaose  (cytosol)
   Genes: MGYG000313469_51_3318_4814

11. D-Ribose 1,5-phosphomutase, EC 5.4.2.7, 2.7.5.6
   Ribose 1-phosphate <-> alpha-D-Ribose 5-phosphate  (cytosol)
   Genes: MGYG000313469_3_18709_17156 or MGYG000313469_51_6420_7592

12. R06185, EC 2.4.1.1
   Phosphate + Dextrin -> Glucose-1-phosphate + Amylose  (cytosol)
   Genes: MGYG000313469_25_13744_11327 or MGYG000313469_49_2670_568

Genes: MGYG000313469_3_18709_17156, MGYG000313469_51_6420_7592, MGYG000313469_25_13744_11327, MGYG000313469_49_2670_568, MGYG000313469_51_3318_4814

Subsystem: glycogen degradation II